Nitrogen metabolism in Mycobacterium tuberculosis 7199-99
Subsystem of Path2Models BMID000000142335, a genome-scale metabolic model of Mycobacterium tuberculosis 7199-99. It holds 15 reactions and 19 genes.
The model assigns no subsystems; reactions are grouped by the KEGG pathway of their KEGG reaction, so a group may be only a fragment of its pathway. Arrows are two-way because the pipeline did not curate directions.

1. L-Glutamate:ammonia ligase (ADP-forming) (MNXR32767_i), EC 6.3.1.2
   H(+) + L-glutamine zwitterion + ADP + phosphate <-> NH4(+) + ATP + L-glutamate  (intracellular)
   Genes: MT7199_1904 or MT7199_2251 or MT7199_2253 or MT7199_2892
   KEGG R00253

2. L-Glutamate:NADP+ oxidoreductase (transaminating) (MNXR31609_i), EC 1.4.1.13
   H(+) + 2-oxoglutarate + L-glutamine zwitterion + NADPH <-> NADP(+) + 2 L-glutamate  (intracellular)
   Genes: MT7199_3927 or MT7199_3928 or MT7199_2509 or MT7199_2231
   KEGG R00114

3. L-glutamate:NAD+ oxidoreductase (transaminating) (MNXR31608_i), EC 1.4.1.14
   H(+) + NADH(2-) + 2-oxoglutarate + L-glutamine zwitterion <-> NAD(+) + 2 L-glutamate  (intracellular)
   Genes: MT7199_3927 or MT7199_3928 or MT7199_2509 or MT7199_2231
   KEGG R00093

4. L-glutamate:NAD+ oxidoreductase (deaminating) (MNXR32818_i), EC 1.4.1.2, 1.4.1.3, 1.4.1.4
   H2O + NAD(+) + L-glutamate <-> H(+) + NADH(2-) + NH4(+) + 2-oxoglutarate  (intracellular)
   Genes: MT7199_2509 or MT7199_3927 or MT7199_3928
   KEGG R00243

5. L-Glutamate:NADP+ oxidoreductase (deaminating) (MNXR33333_i), EC 1.4.1.13, 1.4.1.2, 1.4.1.3, 1.4.1.4
   H2O + NADP(+) + L-glutamate <-> H(+) + NH4(+) + 2-oxoglutarate + NADPH  (intracellular)
   Genes: MT7199_2509 or MT7199_3927 or MT7199_3928
   KEGG R00248

6. NIRBD-RXN.c (MNXR55793_i), EC 1.6.6.-, 1.7.1.4
   5 H(+) + 3 NADH(2-) + nitrite <-> NH4(+) + 2 H2O + 3 NAD(+)  (intracellular)
   Genes: MT7199_0257 or MT7199_0258
   KEGG R00787

7. nitrite:NAD+ oxidoreductase (MNXR10236_i), EC 1.17.3.2, 1.7.1.1, 1.7.1.2
   H(+) + NADH(2-) + nitrate <-> nitrite + H2O + NAD(+)  (intracellular)
   Genes: MT7199_1191 or MT7199_1192 or MT7199_1193 or MT7199_1194
   KEGG R00794

8. nitrite:acceptor oxidoreductase (MNXR56726_i), EC 1.7.99.4
   nitrite + H2O + an oxidized electron acceptor <-> nitrate + AH2  (intracellular)
   Genes: MT7199_1191 or MT7199_1192 or MT7199_1193 or MT7199_1194
   KEGG R00798

9. nitrite:ferredoxin oxidoreductase (MNXR7602_i), EC 1.7.7.2
   nitrite + 2 oxidized ferredoxin + H2O <-> 2 reduced ferredoxin + nitrate  (intracellular)
   Genes: MT7199_1191 or MT7199_1192 or MT7199_1193 or MT7199_1194
   KEGG R00791

10. Ammonia:ferredoxin oxidoreductase (MNXR56716_i), EC 1.7.7.1
   7 H(+) + nitrite + 6 reduced ferredoxin <-> NH4(+) + 6 oxidized ferredoxin + 2 H2O  (intracellular)
   Genes: MT7199_0257 or MT7199_0258
   KEGG R00790

11. Nitrite reductase (NAD(P)H) (MNXR55794_i), EC 1.7.1.4
   5 H(+) + nitrite + 3 NADPH <-> NH4(+) + 2 H2O + 3 NADP(+)  (intracellular)
   Genes: MT7199_0257 or MT7199_0258
   KEGG R00789

12. nitrite:NADP+ oxidoreductase (MNXR6576_i), EC 1.7.1.1, 1.7.1.2, 1.7.1.3
   H(+) + nitrate + NADPH <-> nitrite + H2O + NADP(+)  (intracellular)
   Genes: MT7199_1191 or MT7199_1192 or MT7199_1193 or MT7199_1194
   KEGG R00796

13. ethylnitronate:oxygen 2-oxidoreductase (nitrite-forming) (MNXR59104_i), EC 1.13.12.16
   H(+) + nitrite + H2O + flavin mononucleotide + acetaldehyde <-> FMNH2 + nitroethane + dioxygen  (intracellular)
   Genes: MT7199_0021 or MT7199_2814
   KEGG R00025

14. ammonia:ferricytochrome-c oxidoreductase (MNXR16264_i), EC 1.7.2.2
   6 H(+) + nitrite + 6 ferrocytochrome c <-> NH4(+) + 2 H2O + 6 ferricytochrome c  (intracellular)
   Genes: MT7199_0257 or MT7199_0258
   KEGG R05712

15. carbonate hydro-lyase (carbon-dioxide-forming) (MNXR2856_i), EC 1.6.5.4, 4.2.1.1
   H(+) + bicarbonate <-> CO(2) + H2O  (intracellular)
   Genes: MT7199_1313 or MT7199_3315 or MT7199_3651
   KEGG R00132, R10092

Genes: MT7199_3927, MT7199_3928, MT7199_2509, MT7199_2231, MT7199_1904, MT7199_2251, MT7199_2253, MT7199_2892, MT7199_1191, MT7199_1192, MT7199_1193, MT7199_1194, MT7199_0021, MT7199_2814, MT7199_0257, MT7199_0258, MT7199_1313, MT7199_3315, MT7199_3651